One subsystem of blankName (saracardoso/Metabolic_Models), a genome-scale metabolic model of Homo sapiens: 62 reactions and 8 genes.

- H2O + propanoyl-CoA -> CoA + H+ + propanoate in the cytosol. MAR00154 (EC 3.1.2.2), encoded by ACOT7 or ACOT2 or ACOT9 or BAAT or ACOT4 or ACOT1 or ACOT6. PMID 11013297, 11013297. Rhea 40104, 40103.
- H2O + lauroyl-CoA -> CoA + H+ + lauric acid in the cytosol. MAR00189 (EC 3.1.2.2), encoded by ACOT7 or ACOT2 or BAAT or ACOT4 or ACOT1 or ACOT6. Closed in the default model.
- H2O + tridecanoyl-CoA -> CoA + H+ + tridecylic acid in the cytosol. MAR00193 (EC 3.1.2.2), encoded by ACOT7 or ACOT2 or BAAT or ACOT4 or ACOT1 or ACOT6. Closed in the default model.
- H2O + myristoyl-CoA -> CoA + H+ + myristic acid in the cytosol. MAR00197 (EC 3.1.2.2), encoded by ACOT7 or ACOT2 or BAAT or ACOT4 or ACOT1 or ACOT6. Closed in the default model.
- (9E)-tetradecenoyl-CoA + H2O -> (9E)-tetradecenoic acid + CoA + H+ in the cytosol. MAR00201 (EC 3.1.2.2), encoded by ACOT7 or ACOT2 or BAAT or ACOT4 or ACOT1 or ACOT6. Closed in the default model.
- (7Z)-tetradecenoyl-CoA + H2O -> (7Z)-tetradecenoic acid + CoA + H+ in the cytosol. MAR00206 (EC 3.1.2.2), encoded by ACOT7 or ACOT2 or BAAT or ACOT4 or ACOT1 or ACOT6. Closed in the default model.
- 5-tetradecenoyl-CoA + H2O -> CoA + H+ + physeteric acid in the cytosol. MAR00210 (EC 3.1.2.2), encoded by ACOT7 or ACOT2 or BAAT or ACOT4 or ACOT1 or ACOT6. Closed in the default model.
- H2O + pentadecanoyl-CoA -> CoA + H+ + pentadecylic acid in the cytosol. MAR00214 (EC 3.1.2.2), encoded by ACOT7 or ACOT2 or BAAT or ACOT4 or ACOT1 or ACOT6. Closed in the default model.
- H2O + palmitoyl-CoA -> CoA + H+ + palmitate in the cytosol. MAR00223 (EC 3.1.2.2), encoded by ACOT7 or ACOT2 or BAAT or ACOT4 or ACOT1 or ACOT6. KEGG R01274. Closed in the default model.
- H2O + palmitoleoyl-CoA -> CoA + H+ + palmitolate in the cytosol. MAR00230 (EC 3.1.2.2), encoded by ACOT7 or ACOT2 or BAAT or ACOT4 or ACOT1 or ACOT6. Closed in the default model.
- 7-hexadecenoyl-CoA + H2O -> 7-palmitoleic acid + CoA + H+ in the cytosol. MAR00234 (EC 3.1.2.2), encoded by ACOT7 or ACOT2 or BAAT or ACOT4 or ACOT1 or ACOT6. Closed in the default model.
- H2O + heptadecanoyl-CoA -> CoA + H+ + margaric acid in the cytosol. MAR00238 (EC 3.1.2.2), encoded by ACOT7 or ACOT2 or BAAT or ACOT4 or ACOT1 or ACOT6. Closed in the default model.
- (10Z)-heptadecenoyl-CoA + H2O -> (10Z)-heptadecenoic acid + CoA + H+ in the cytosol. MAR00242 (EC 3.1.2.2), encoded by ACOT7 or ACOT2 or BAAT or ACOT4 or ACOT1 or ACOT6. Closed in the default model.
- 9-heptadecenoyl-CoA + H2O -> 9-heptadecylenic acid + CoA + H+ in the cytosol. MAR00246 (EC 3.1.2.2), encoded by ACOT7 or ACOT2 or BAAT or ACOT4 or ACOT1 or ACOT6. Closed in the default model.
- H2O + stearoyl-CoA -> CoA + H+ + stearate in the cytosol. MAR00250 (EC 3.1.2.2), encoded by ACOT7 or ACOT2 or BAAT or ACOT4 or ACOT1 or ACOT6. PMID 10092594, 9153233, 16103133, 16940157, 16103133, 16940157, 10578051, 16103133, 16940157, 16103133, 16940157, 16103133, 16940157, 16940157. KEGG R08174; MetaNetX MNXR99133. Closed in the default model.
- (13Z)-octadecenoyl-CoA + H2O -> (13Z)-octadecenoic acid + CoA + H+ in the cytosol. MAR00256 (EC 3.1.2.2), encoded by ACOT7 or ACOT2 or BAAT or ACOT4 or ACOT1 or ACOT6. Closed in the default model.
- cis-vaccenoyl-CoA + H2O -> cis-vaccenic acid + CoA + H+ in the cytosol. MAR00260 (EC 3.1.2.2), encoded by ACOT7 or ACOT2 or BAAT or ACOT4 or ACOT1 or ACOT6. Closed in the default model.
- H2O + oleoyl-CoA -> CoA + H+ + oleate in the cytosol. MAR00264 (EC 3.1.2.2), encoded by ACOT7 or ACOT2 or BAAT or ACOT4 or ACOT1 or ACOT6. MetaNetX MNXR99134. Closed in the default model.
- (9E)-octadecenoyl-CoA + H2O -> CoA + elaidate + H+ in the cytosol. MAR00268 (EC 3.1.2.2), encoded by ACOT7 or ACOT2 or BAAT or ACOT4 or ACOT1 or ACOT6. Closed in the default model.
- (7Z)-octadecenoyl-CoA + H2O -> (7Z)-octadecenoic acid + CoA + H+ in the cytosol. MAR00272 (EC 3.1.2.2), encoded by ACOT7 or ACOT2 or BAAT or ACOT4 or ACOT1 or ACOT6. Closed in the default model.
- (6Z,9Z)-octadecadienoyl-CoA + H2O -> (6Z,9Z)-octadecadienoic acid + CoA + H+ in the cytosol. MAR00276 (EC 3.1.2.2), encoded by ACOT7 or ACOT2 or BAAT or ACOT4 or ACOT1 or ACOT6. Closed in the default model.
- H2O + nonadecanoyl-CoA -> CoA + H+ + nonadecylic acid in the cytosol. MAR00280 (EC 3.1.2.2), encoded by ACOT7 or ACOT2 or BAAT or ACOT4 or ACOT1 or ACOT6. Closed in the default model.
- eicosanoyl-CoA + H2O -> CoA + eicosanoate + H+ in the cytosol. MAR00284 (EC 3.1.2.2), encoded by ACOT7 or ACOT2 or BAAT or ACOT4 or ACOT1 or ACOT6. PMID 10092594, 9153233, 16103133, 16940157, 16103133, 16940157, 10578051, 16103133, 16940157, 16103133, 16940157, 16103133, 16940157, 16940157. Rhea 40148, 40147; KEGG R08175; MetaNetX MNXR103462. Closed in the default model.
- (13Z)-eicosenoyl-CoA + H2O -> (13Z)-eicosenoic acid + CoA + H+ in the cytosol. MAR00290 (EC 3.1.2.2), encoded by ACOT7 or ACOT2 or BAAT or ACOT4 or ACOT1 or ACOT6. Closed in the default model.
- (11Z)-eicosenoyl-CoA + H2O -> cis-gondoic acid + CoA + H+ in the cytosol. MAR00294 (EC 3.1.2.2), encoded by ACOT7 or ACOT2 or BAAT or ACOT4 or ACOT1 or ACOT6. KEGG R08186; MetaNetX MNXR103844. Closed in the default model.
- 9-eicosenoyl-CoA + H2O -> 9-eicosenoic acid + CoA + H+ in the cytosol. MAR00298 (EC 3.1.2.2), encoded by ACOT7 or ACOT2 or BAAT or ACOT4 or ACOT1 or ACOT6. Closed in the default model.
- (8Z,11Z)-eicosadienoyl-CoA + H2O -> 8,11-eicosadienoic acid + CoA + H+ in the cytosol. MAR00302 (EC 3.1.2.2), encoded by ACOT7 or ACOT2 or BAAT or ACOT4 or ACOT1 or ACOT6. Closed in the default model.
- (5Z,8Z,11Z)-eicosatrienoyl-CoA + H2O -> CoA + H+ + mead acid in the cytosol. MAR00306 (EC 3.1.2.2), encoded by ACOT7 or ACOT2 or BAAT or ACOT4 or ACOT1 or ACOT6. Closed in the default model.
- H2O + heneicosanoyl-CoA -> CoA + H+ + henicosanoic acid in the cytosol. MAR00310 (EC 3.1.2.2), encoded by ACOT7 or ACOT2 or BAAT or ACOT4 or ACOT1 or ACOT6. Closed in the default model.
- docosanoyl-CoA + H2O -> behenic acid + CoA + H+ in the cytosol. MAR00314 (EC 3.1.2.2), encoded by ACOT7 or ACOT2 or BAAT or ACOT4 or ACOT1 or ACOT6. PMID 10092594, 9153233, 16103133, 16940157, 16103133, 16940157, 10578051, 16103133, 16940157, 16103133, 16940157, 16103133, 16940157, 16940157. KEGG R08184; MetaNetX MNXR103463. Closed in the default model.
- (13Z)-docosenoyl-CoA + H2O -> cis-erucic acid + CoA + H+ in the cytosol. MAR00320 (EC 3.1.2.2), encoded by ACOT7 or ACOT2 or BAAT or ACOT4 or ACOT1 or ACOT6. KEGG R08187; MetaNetX MNXR103845. Closed in the default model.
- (11Z)-docosenoyl-CoA + H2O -> cis-cetoleic acid + CoA + H+ in the cytosol. MAR00324 (EC 3.1.2.2), encoded by ACOT7 or ACOT2 or BAAT or ACOT4 or ACOT1 or ACOT6. Closed in the default model.
- H2O + tricosanoyl-CoA -> CoA + H+ + tricosanoic acid in the cytosol. MAR00328 (EC 3.1.2.2), encoded by ACOT7 or ACOT2 or BAAT or ACOT4 or ACOT1 or ACOT6. Closed in the default model.
- H2O + tetracosanoyl-CoA -> CoA + H+ + lignocerate in the cytosol. MAR00332 (EC 3.1.2.2), encoded by ACOT7 or ACOT2 or BAAT or ACOT4 or ACOT1 or ACOT6. PMID 10092594, 9153233, 16103133, 16940157, 16103133, 16940157, 10578051, 16103133, 16940157, 16103133, 16940157, 16103133, 16940157, 16940157. KEGG R08185; MetaNetX MNXR103464, MNXR111757. Closed in the default model.
- (15Z)-tetracosenoyl-CoA + H2O -> CoA + H+ + nervonic acid in the cytosol. MAR00338 (EC 3.1.2.2), encoded by ACOT7 or ACOT2 or BAAT or ACOT4 or ACOT1 or ACOT6. KEGG R08188; MetaNetX MNXR103843. Closed in the default model.
- H2O + hexacosanoyl-CoA -> cerotic acid + CoA + H+ in the cytosol. MAR00342 (EC 3.1.2.2), encoded by ACOT7 or ACOT2 or BAAT or ACOT4 or ACOT1 or ACOT6. Closed in the default model.
- H2O + hexacosenoyl-CoA -> CoA + H+ + ximenic acid in the cytosol. MAR00346 (EC 3.1.2.2), encoded by ACOT7 or ACOT2 or BAAT or ACOT4 or ACOT1 or ACOT6. Closed in the default model.
- H2O + linolenoyl-CoA -> CoA + H+ + linolenate in the cytosol. MAR00350 (EC 3.1.2.2), encoded by ACOT7 or ACOT2 or BAAT or ACOT4 or ACOT1 or ACOT6. KEGG R08178. Closed in the default model.
- (6Z,9Z,12Z,15Z)-octadecatetraenoyl-CoA + H2O -> CoA + H+ + stearidonic acid in the cytosol. MAR00354 (EC 3.1.2.2), encoded by ACOT7 or ACOT2 or BAAT or ACOT4 or ACOT1 or ACOT6. Closed in the default model.
- (8Z,11Z,14Z,17Z)-eicosatetraenoyl-CoA + H2O -> CoA + H+ + omega-3-arachidonic acid in the cytosol. MAR00358 (EC 3.1.2.2), encoded by ACOT7 or ACOT2 or BAAT or ACOT4 or ACOT1 or ACOT6. Closed in the default model.
- (5Z,8Z,11Z,14Z,17Z)-eicosapentaenoyl-CoA + H2O -> CoA + EPA + H+ in the cytosol. MAR00362 (EC 3.1.2.2), encoded by ACOT7 or ACOT2 or BAAT or ACOT4 or ACOT1 or ACOT6. KEGG R08179. Closed in the default model.
- (7Z,10Z,13Z,16Z,19Z)-docosapentaenoyl-CoA + H2O -> CoA + DPA + H+ in the cytosol. MAR00366 (EC 3.1.2.2), encoded by ACOT7 or ACOT2 or BAAT or ACOT4 or ACOT1 or ACOT6. KEGG R08189. Closed in the default model.
- (9Z,12Z,15Z,18Z,21Z)-tetracosapentaenoyl-CoA + H2O -> (9Z,12Z,15Z,18Z,21Z)-TPA + CoA + H+ in the cytosol. MAR00370 (EC 3.1.2.2), encoded by ACOT7 or ACOT2 or BAAT or ACOT4 or ACOT1 or ACOT6. Closed in the default model.
- (6Z,9Z,12Z,15Z,18Z,21Z)-tetracosahexaenoyl-CoA + H2O -> (6Z,9Z,12Z,15Z,18Z,21Z)-THA + CoA + H+ in the cytosol. MAR00374 (EC 3.1.2.2), encoded by ACOT7 or ACOT2 or BAAT or ACOT4 or ACOT1 or ACOT6. Closed in the default model.
- (4Z,7Z,10Z,13Z,16Z,19Z)-docosahexaenoyl-CoA + H2O -> CoA + DHA + H+ in the cytosol. MAR00378 (EC 3.1.2.2), encoded by ACOT7 or ACOT2 or BAAT or ACOT4 or ACOT1 or ACOT6. KEGG R08180. Closed in the default model.
- (11Z,14Z,17Z)-eicosatrienoyl-CoA + H2O -> (11Z,14Z,17Z)-eicosatrienoic acid + CoA + H+ in the cytosol. MAR00382 (EC 3.1.2.2), encoded by ACOT7 or ACOT2 or BAAT or ACOT4 or ACOT1 or ACOT6. KEGG R08192. Closed in the default model.
- 13,16,19-docosatrienoyl-CoA + H2O -> 13,16,19-docosatrienoic acid + CoA + H+ in the cytosol. MAR00386 (EC 3.1.2.2), encoded by ACOT7 or ACOT2 or BAAT or ACOT4 or ACOT1 or ACOT6. Closed in the default model.
- 10,13,16,19-docosatetraenoyl-CoA + H2O -> 10,13,16,19-docosatetraenoic acid + CoA + H+ in the cytosol. MAR00390 (EC 3.1.2.2), encoded by ACOT7 or ACOT2 or BAAT or ACOT4 or ACOT1 or ACOT6. Closed in the default model.
- 12,15,18,21-tetracosatetraenoyl-CoA + H2O -> 12,15,18,21-tetracosatetraenoic acid + CoA + H+ in the cytosol. MAR00394 (EC 3.1.2.2), encoded by ACOT7 or ACOT2 or BAAT or ACOT4 or ACOT1 or ACOT6. Closed in the default model.
- H2O + linoleoyl-CoA -> CoA + H+ + linoleate in the cytosol. MAR00398 (EC 3.1.2.2), encoded by ACOT7 or ACOT2 or BAAT or ACOT4 or ACOT1 or ACOT6. KEGG R08177. Closed in the default model.
- gamma-linolenoyl-CoA + H2O -> CoA + gamma-linolenate + H+ in the cytosol. MAR00402 (EC 3.1.2.2), encoded by ACOT7 or ACOT2 or BAAT or ACOT4 or ACOT1 or ACOT6. KEGG R08181. Closed in the default model.
- dihomo-gamma-linolenoyl-CoA + H2O -> CoA + dihomo-gamma-linolenate + H+ in the cytosol. MAR00406 (EC 3.1.2.2), encoded by ACOT7 or ACOT2 or BAAT or ACOT4 or ACOT1 or ACOT6. KEGG R08182. Closed in the default model.
- arachidonyl-CoA + H2O -> arachidonate + CoA + H+ in the cytosol. MAR00410 (EC 3.1.2.2), encoded by ACOT7 or ACOT2 or BAAT or ACOT4 or ACOT1 or ACOT6. KEGG R08183. Closed in the default model.
- (7Z,10Z,13Z,16Z)-docosatetraenoyl-CoA + H2O -> adrenic acid + CoA + H+ in the cytosol. MAR00414 (EC 3.1.2.2), encoded by ACOT7 or ACOT2 or BAAT or ACOT4 or ACOT1 or ACOT6. KEGG R08191. Closed in the default model.
- (9Z,12Z,15Z,18Z)-tetracosatetraenoyl-CoA + H2O -> (9Z,12Z,15Z,18Z)-TTA + CoA + H+ in the cytosol. MAR00418 (EC 3.1.2.2), encoded by ACOT7 or ACOT2 or BAAT or ACOT4 or ACOT1 or ACOT6. Closed in the default model.
- (6Z,9Z,12Z,15Z,18Z)-tetracosapentaenoyl-CoA + H2O -> (6Z,9Z,12Z,15Z,18Z)-TPA + CoA + H+ in the cytosol. MAR00422 (EC 3.1.2.2), encoded by ACOT7 or ACOT2 or BAAT or ACOT4 or ACOT1 or ACOT6. Closed in the default model.
- (4Z,7Z,10Z,13Z,16Z)-docosapentaenoyl-CoA + H2O -> (4Z,7Z,10Z,13Z,16Z)-DPA + CoA + H+ in the cytosol. MAR00426 (EC 3.1.2.2), encoded by ACOT7 or ACOT2 or BAAT or ACOT4 or ACOT1 or ACOT6. Closed in the default model.
- (11Z,14Z)-eicosadienoyl-CoA + H2O -> (11Z,14Z)-eicosadienoic acid + CoA + H+ in the cytosol. MAR00430 (EC 3.1.2.2), encoded by ACOT7 or ACOT2 or BAAT or ACOT4 or ACOT1 or ACOT6. KEGG R08190. Closed in the default model.
- (13Z,16Z)-docosadienoyl-CoA + H2O -> (13Z,16Z)-docosadienoic acid + CoA + H+ in the cytosol. MAR00434 (EC 3.1.2.2), encoded by ACOT7 or ACOT2 or BAAT or ACOT4 or ACOT1 or ACOT6. KEGG R08273. Closed in the default model.
- 10,13,16-docosatrienoyl-CoA + H2O -> 10,13,16-docosatriynoic acid + CoA + H+ in the cytosol. MAR00438 (EC 3.1.2.2), encoded by ACOT7 or ACOT2 or BAAT or ACOT4 or ACOT1 or ACOT6. Closed in the default model.
- acetyl-CoA + H2O -> acetate + CoA + H+ in the peroxisome. MAR03475 (EC 3.1.2.27), encoded by ACOT8. PMID 10092594, 16756494. Rhea 20290, 20289; KEGG R00227; MetaNetX MNXR95363.
- formyl-CoA + H2O -> CoA + formate + H+ in the cytosol. MAR03477, no gene assigned. PMID 9166898. Rhea 19742, 19741; KEGG R00521; MetaNetX MNXR99473.

Genes: ACOT7, ACOT2, ACOT9, BAAT, ACOT4, ACOT1, ACOT6, ACOT8

Subsystem: Acyl-CoA hydrolysis